# Cardiolipin Biosynthesis CL(i-14:0/i-14:0/23:0/i-24:0) (PW531097)

Organism: Mus musculus
Category: Metabolic
Propagated by homology from PW402211

## Description
Cardiolipin (CL) is an important component of the inner mitochondrial membrane where it constitutes about 20% of the total lipid composition. It is essential for the optimal function of numerous enzymes that are involved in mitochondrial energy metabolism (Wikipedia). Cardiolipin biosynthesis occurs mainly in the mitochondria, but there also exists an alternative synthesis route for CDP-diacylglycerol that takes place in the endoplasmic reticulum. This second route may supplement this pathway. All membrane-localized enzymes are coloured dark green in the image. First, dihydroxyacetone phosphate (or glycerone phosphate) from glycolysis is used by the cytosolic enzyme glycerol-3-phosphate dehydrogenase [NAD(+)] to synthesize sn-glycerol 3-phosphate. Second, the mitochondrial outer membrane enzyme glycerol-3-phosphate acyltransferase esterifies an acyl-group to the sn-1 position of sn-glycerol 3-phosphate to form 1-acyl-sn-glycerol 3-phosphate (lysophosphatidic acid or LPA). Third, the enzyme 1-acyl-sn-glycerol-3-phosphate acyltransferase converts LPA into phosphatidic acid (PA or 1,2-diacyl-sn-glycerol 3-phosphate) by esterifying an acyl-group to the sn-2 position of the glycerol backbone. PA is then transferred to the inner mitochondrial membrane to continue cardiolipin synthesis. Fourth, magnesium-dependent phosphatidate cytidylyltransferase catalyzes the conversion of PA into CDP-diacylglycerol. Fifth, CDP-diacylglycerol--glycerol-3-phosphate 3-phosphatidyltransferase synthesizes phosphatidylglycerophosphate (PGP). Sixth, phosphatidylglycerophosphatase and protein-tyrosine phosphatase dephosphorylates PGP to form phosphatidylglycerol (PG). Last, cardiolipin synthase catalyzes the synthesis of cardiolipin by transferring a phosphatidyl group from a second CDP-diacylglycerol to PG. It requires a divalent metal cation cofactor.

## Proteins
Glycerol-3-phosphate dehydrogenase [NAD(+)], cytoplasmic (Gpd1, P13707); Glycerol-3-phosphate dehydrogenase [NAD(+)], cytoplasmic (Gpd1, Q5DTS5); 1-Acyl-sn-glycerol-3-phosphate acyltransferase epsilon (Agpat5, Q9D1E8); 1-acyl-sn-glycerol-3-phosphate acyltransferase epsilon (Agpat5, Q8CGN6); Phosphatidate cytidylyltransferase 2 (Cds2, Q99L43); Phosphatidate cytidylyltransferase 2 (Cds2, Q6NSU1); CDP-diacylglycerol--glycerol-3-phosphate 3-phosphatidyltransferase, mitochondrial (Pgs1, Q8BHF7); CDP-diacylglycerol--glycerol-3-phosphate 3-phosphatidyltransferase, mitochondrial (Pgs1, Q8R4R7); Phosphatidylglycerophosphatase and protein-tyrosine phosphatase 1 (Ptpmt1, Q66GT5); Phosphatidylglycerophosphatase and protein-tyrosine phosphatase 1 (Ptpmt1, Q9D622); Glycerol-3-phosphate acyltransferase; Cardiolipin synthase

## Genes in the diagram
Gpam, Crls1

## Metabolites
CDP-DG(i-14:0/i-14:0); Coenzyme A; Cytidine monophosphate; Cytidine triphosphate; Dihydroxyacetone phosphate; Glycerol 3-phosphate; Hydrogen Ion; Isotetradecanoyl-CoA; LysoPA(i-14:0/0:0); NAD; NADH; PA(i-14:0/i-14:0); PG(16:0/16:0); PGP(i-14:0/i-14:0); Phosphate; Pyrophosphate; Water

## Reactions among these elements
1. Dihydroxyacetone phosphate + NADH => Glycerol 3-phosphate + NAD; catalyst: Glycerol-3-phosphate dehydrogenase [NAD(+)], cytoplasmic (Gpd1)
2. Isotetradecanoyl-CoA + Glycerol 3-phosphate => Coenzyme A + LysoPA(i-14:0/0:0); catalyst: Glycerol-3-phosphate acyltransferase
3. LysoPA(i-14:0/0:0) + Isotetradecanoyl-CoA => PA(i-14:0/i-14:0) + Coenzyme A; catalyst: 1-Acyl-sn-glycerol-3-phosphate acyltransferase epsilon
4. Cytidine triphosphate + PA(i-14:0/i-14:0) => Pyrophosphate + CDP-DG(i-14:0/i-14:0); catalyst: Phosphatidate cytidylyltransferase 2
5. CDP-DG(i-14:0/i-14:0) + Glycerol 3-phosphate => PGP(i-14:0/i-14:0) + Cytidine monophosphate; catalyst: CDP-diacylglycerol--glycerol-3-phosphate 3-phosphatidyltransferase, mitochondrial